Phenylalanine metabolism in Bradyrhizobium oligotrophicum S58
Subsystem of KBase model GCF_000344805.1, a genome-scale metabolic model of Bradyrhizobium oligotrophicum S58. It holds 10 reactions and 15 genes.
The model file names no subsystems; reactions are grouped by the subsystem or pathway that their identifiers have in BiGG, VMH, KEGG or MetaCyc, so a group may be only a fragment of its pathway.

1. 2-phenylacetamide amidohydrolase, EC 3.5.1.4
   H2O + H+ + 2-Phenylacetamide <=> NH3 + PACT  (cytosol)
   Genes: S58_RS13895 and S58_RS34615 and S58_RS24305
   KEGG R02540

2. Phenylacetate:CoA ligase, EC 6.2.1.30
   ATP + CoA + PACT => PPi + AMP + 2 H+ + Phenylacetyl-CoA  (cytosol)
   Genes: paaK
   KEGG R02539

3. acetaldehyde:NAD+ oxidoreductase (CoA-acetylating), EC 1.2.1.10
   NAD + CoA + Acetaldehyde <=> NADH + Acetyl-CoA + H+  (cytosol)
   Genes: S58_RS04800
   KEGG R00228

4. 3-(2-hydroxyphenyl)propanoate,NADH2:oxygen oxidoreductase(3-hydroxylating), EC 1.14.13.4
   NADH + O2 + H+ + Melilotate => H2O + NAD + 2,3-Dihydroxyphenylpropanoate  (cytosol)
   Genes: mhpA and mhpA
   KEGG R03369

5. (S)-3-hydroxyacyl-CoA:NAD+ oxidoreductase, EC 1.1.1.157, 1.1.1.35
   NAD + 4 H+ + (3S)-3-Hydroxyadipyl-CoA <=> NADH + 3-Oxoadipyl-CoA  (cytosol)
   Genes: S58_RS10435 and S58_RS03610 and S58_RS09795 and S58_RS32645 and S58_RS32560
   KEGG R06941

6. (2E)-3-(3-hydroxyphenyl)prop-2-enoate,NADH:oxygen oxidoreductase (2-hydroxylating), EC 1.14.13.127
   NADH + O2 + H+ + 3-Coumaric acid => H2O + NAD + 2,3-dihydroxicinnamic acid  (cytosol)
   Genes: mhpA and mhpA
   KEGG R06787

7. 2-oxopent-4-enoate hydratase, EC 4.2.1.80
   H2O + Oxopent-4-enoate => 4-Hydroxy-2-oxovalerate  (cytosol)
   Genes: S58_RS00985
   KEGG R02601

8. 3-(3-hydroxyphenyl)propanoate,NADH:oxygen oxidoreductase (2-hydroxylating), EC 1.14.13.127
   NADH + O2 + H+ + Dihydro-3-coumaric acid => H2O + NAD + 2,3-Dihydroxyphenylpropanoate  (cytosol)
   Genes: mhpA and mhpA
   KEGG R06786

9. L-Phenylalanine:2-oxoglutarate aminotransferase, EC 2.6.1.1, 2.6.1.5, 2.6.1.57
   2-Oxoglutarate + L-Phenylalanine <=> L-Glutamate + Phenylpyruvate  (cytosol)
   Genes: hisC and hisC
   KEGG R00694

10. Phenylpyruvate:oxygen oxidoreductase (hydroxylating,decarboxylating), EC 1.13.11.27
   O2 + Phenylpyruvate => CO2 + 2-Hydroxyphenylacetate  (cytosol)
   Genes: S58_RS09890 and hppD
   KEGG R01372